Enterobacter-Hormaechei (paromita98/RECONSTRUCTION-OF-GENOME-SCALE-METABOLIC-MODEL): 5'-deoxyadenosine degradation I
Organism: Enterobacter hormaechei
5 reactions and 3 genes.

1. S-methyl-5'-thioadenosine:phosphate S-methyl-5-thio-alpha-D-ribosyl-transferase (rxn01022_c0), EC 2.4.2.28
   Phosphate + 5-Methylthioadenosine ⇌ Adenine + methylthioribose-1-phosphate  (cytosol)
   Genes: NZ_CP035385_1_3541166_3540438
   KEGG R01402; MetaNetX MNXR101745

2. 5-Methylthio-5-deoxy-D-ribose-1-phosphate ketol-isomerase (rxn03057_c0), EC 5.3.1.23
   methylthioribose-1-phosphate ⇌ methylthioribulose-1-phosphate  (cytosol)
   Genes: NZ_CP035385_1_1227572_1228537
   KEGG R04420; MetaNetX MNXR101759

3. 5-deoxyadenosine phosphorylase (rxn39250_c0), EC 2.4.2.28
   Phosphate + 5'-Deoxyadenosine → Adenine + 5-Deoxyribose-1-phosphate  (cytosol)
   Genes: NZ_CP035385_1_3541166_3540438

4. S-methyl-5-thioribose-1-phosphate isomerase (rxn39251_c0), EC 5.3.1.23
   5-Deoxyribose-1-phosphate ⇌ 5-deoxy-D-ribulose-1-phosphate-c0  (cytosol)
   Genes: NZ_CP035385_1_1227572_1228537

5. 5-deoxyribulose-1-phosphate aldolase (rxn39252_c0), EC 4.1.2.62
   5-deoxy-D-ribulose-1-phosphate-c0 ⇌ Acetaldehyde + Glycerone-phosphate  (cytosol)
   Genes: NZ_CP035385_1_1016499_1015864